Pathway: Fatty acid metabolism - Ehrlichia chaffeensis Heartland
KEGG pathway echa01212
Organism: Ehrlichia chaffeensis Heartland (Prokaryotes > Bacteria > Alphaproteobacteria > Ehrlichia)
Derived from the reference map by orthology, which does not show that the pathway is active here.
Class: Pathway map

Fatty acid biosynthesis, elongation (module M00083, complete in this genome)
1) Acetyl-[acyl-carrier protein] + Malonyl-[acyl-carrier protein] => Acetoacetyl-[acp]. Acetyl-[acyl-carrier protein] + Malonyl-[acyl-carrier protein] <=> Acetoacetyl-[acp] + CO2 + Acyl-carrier protein (R04355, EC 2.3.1.179). Catalysed by 3-oxoacyl-[acyl-carrier-protein] synthase II: fabF (ECHHL_0779).
2) Acetoacetyl-[acp] => (3R)-3-Hydroxybutanoyl-[acyl-carrier protein]. (3R)-3-Hydroxybutanoyl-[acyl-carrier protein] + NADP+ <=> Acetoacetyl-[acp] + NADPH + H+ (R04533, EC 1.1.1.100). Catalysed by 3-oxoacyl-[acyl-carrier protein] reductase: fabG (ECHHL_0593).
3) (3R)-3-Hydroxybutanoyl-[acyl-carrier protein] => But-2-enoyl-[acyl-carrier protein]. (3R)-3-Hydroxybutanoyl-[acyl-carrier protein] <=> But-2-enoyl-[acyl-carrier protein] + H2O (R04428, EC 4.2.1.59). Catalysed by 3-hydroxyacyl-[acyl-carrier-protein] dehydratase: fabZ (ECHHL_0101).
4) But-2-enoyl-[acyl-carrier protein] => Butyryl-[acp]. Butyryl-[acp] + NAD+ <=> But-2-enoyl-[acyl-carrier protein] + NADH + H+ (R04429, EC 1.3.1.9). Catalysed by enoyl-[acyl-carrier protein] reductase I: fabI (ECHHL_0720); enoyl-[acyl-carrier protein] reductase II: ECHHL_0859. Alternatively: Butyryl-[acp] + NADP+ <=> But-2-enoyl-[acyl-carrier protein] + NADPH + H+ (R04430, EC 1.3.1.10). Catalysed by enoyl-[acyl-carrier protein] reductase I: fabI.
5) Butyryl-[acp] + Malonyl-[acyl-carrier protein] => 3-Oxohexanoyl-[acp]. Butyryl-[acp] + Malonyl-[acyl-carrier protein] <=> 3-Oxohexanoyl-[acp] + CO2 + Acyl-carrier protein (R04952, EC 2.3.1.179). Catalysed by 3-oxoacyl-[acyl-carrier-protein] synthase II: fabF.
6) 3-Oxohexanoyl-[acp] => (3R)-3-Hydroxyhexanoyl-[acyl-carrier protein]. (3R)-3-Hydroxyhexanoyl-[acyl-carrier protein] + NADP+ <=> 3-Oxohexanoyl-[acp] + NADPH + H+ (R04953, EC 1.1.1.100). Catalysed by 3-oxoacyl-[acyl-carrier protein] reductase: fabG.
7) (3R)-3-Hydroxyhexanoyl-[acyl-carrier protein] => trans-Hex-2-enoyl-[acp]. (3R)-3-Hydroxyhexanoyl-[acyl-carrier protein] <=> trans-Hex-2-enoyl-[acp] + H2O (R04954, EC 4.2.1.59). Catalysed by 3-hydroxyacyl-[acyl-carrier-protein] dehydratase: fabZ.
8) trans-Hex-2-enoyl-[acp] => Hexanoyl-[acp]. Hexanoyl-[acp] + NAD+ <=> trans-Hex-2-enoyl-[acp] + NADH + H+ (R04955, EC 1.3.1.9). Catalysed by enoyl-[acyl-carrier protein] reductase I: fabI; enoyl-[acyl-carrier protein] reductase II: ECHHL_0859. Alternatively: Hexanoyl-[acp] + NADP+ <=> trans-Hex-2-enoyl-[acp] + NADPH + H+ (R04956, EC 1.3.1.10). Catalysed by enoyl-[acyl-carrier protein] reductase I: fabI.
9) Hexanoyl-[acp] + Malonyl-[acyl-carrier protein] => 3-Oxooctanoyl-[acp]. Hexanoyl-[acp] + Malonyl-[acyl-carrier protein] <=> 3-Oxooctanoyl-[acp] + CO2 + Acyl-carrier protein (R04957, EC 2.3.1.179). Catalysed by 3-oxoacyl-[acyl-carrier-protein] synthase II: fabF.
10) 3-Oxooctanoyl-[acp] => (3R)-3-Hydroxyoctanoyl-[acyl-carrier protein]. (3R)-3-Hydroxyoctanoyl-[acyl-carrier protein] + NADP+ <=> 3-Oxooctanoyl-[acp] + NADPH + H+ (R04536, EC 1.1.1.100). Catalysed by 3-oxoacyl-[acyl-carrier protein] reductase: fabG.
11) (3R)-3-Hydroxyoctanoyl-[acyl-carrier protein] => trans-Oct-2-enoyl-[acp]. (3R)-3-Hydroxyoctanoyl-[acyl-carrier protein] <=> trans-Oct-2-enoyl-[acp] + H2O (R04537, EC 4.2.1.59). Catalysed by 3-hydroxyacyl-[acyl-carrier-protein] dehydratase: fabZ.
12) trans-Oct-2-enoyl-[acp] => Octanoyl-[acp]. Octanoyl-[acp] + NAD+ <=> trans-Oct-2-enoyl-[acp] + NADH + H+ (R04958, EC 1.3.1.9). Catalysed by enoyl-[acyl-carrier protein] reductase I: fabI; enoyl-[acyl-carrier protein] reductase II: ECHHL_0859. Alternatively: Octanoyl-[acp] + NADP+ <=> trans-Oct-2-enoyl-[acp] + NADPH + H+ (R04959, EC 1.3.1.10). Catalysed by enoyl-[acyl-carrier protein] reductase I: fabI.
13) Octanoyl-[acp] + Malonyl-[acyl-carrier protein] => 3-Oxodecanoyl-[acp]. Octanoyl-[acp] + Malonyl-[acyl-carrier protein] <=> 3-Oxodecanoyl-[acp] + CO2 + Acyl-carrier protein (R04960, EC 2.3.1.179). Catalysed by 3-oxoacyl-[acyl-carrier-protein] synthase II: fabF.
14) 3-Oxodecanoyl-[acp] => (3R)-3-Hydroxydecanoyl-[acyl-carrier protein]. (3R)-3-Hydroxydecanoyl-[acyl-carrier protein] + NADP+ <=> 3-Oxodecanoyl-[acp] + NADPH (R04534, EC 1.1.1.100). Catalysed by 3-oxoacyl-[acyl-carrier protein] reductase: fabG.
15) (3R)-3-Hydroxydecanoyl-[acyl-carrier protein] => trans-Dec-2-enoyl-[acp]. (3R)-3-Hydroxydecanoyl-[acyl-carrier protein] <=> trans-Dec-2-enoyl-[acp] + H2O (R04535, EC 4.2.1.59). Catalysed by 3-hydroxyacyl-[acyl-carrier-protein] dehydratase: fabZ.
16) trans-Dec-2-enoyl-[acp] => Decanoyl-[acp]. Decanoyl-[acp] + NAD+ <=> trans-Dec-2-enoyl-[acp] + NADH + H+ (R04961, EC 1.3.1.9). Catalysed by enoyl-[acyl-carrier protein] reductase I: fabI; enoyl-[acyl-carrier protein] reductase II: ECHHL_0859. Alternatively: Decanoyl-[acp] + NADP+ <=> trans-Dec-2-enoyl-[acp] + NADPH + H+ (R04962, EC 1.3.1.10). Catalysed by enoyl-[acyl-carrier protein] reductase I: fabI.
17) Decanoyl-[acp] + Malonyl-[acyl-carrier protein] => 3-Oxododecanoyl-[acp]. Decanoyl-[acp] + Malonyl-[acyl-carrier protein] <=> 3-Oxododecanoyl-[acp] + CO2 + Acyl-carrier protein (R04963, EC 2.3.1.179). Catalysed by 3-oxoacyl-[acyl-carrier-protein] synthase II: fabF.
18) 3-Oxododecanoyl-[acp] => (3R)-3-Hydroxydodecanoyl-[acyl-carrier protein]. (3R)-3-Hydroxydodecanoyl-[acyl-carrier protein] + NADP+ <=> 3-Oxododecanoyl-[acp] + NADPH + H+ (R04964, EC 1.1.1.100). Catalysed by 3-oxoacyl-[acyl-carrier protein] reductase: fabG.
19) (3R)-3-Hydroxydodecanoyl-[acyl-carrier protein] => trans-Dodec-2-enoyl-[acp]. (3R)-3-Hydroxydodecanoyl-[acyl-carrier protein] <=> trans-Dodec-2-enoyl-[acp] + H2O (R04965, EC 4.2.1.59). Catalysed by 3-hydroxyacyl-[acyl-carrier-protein] dehydratase: fabZ.
20) trans-Dodec-2-enoyl-[acp] => Dodecanoyl-[acyl-carrier protein]. Dodecanoyl-[acyl-carrier protein] + NAD+ <=> trans-Dodec-2-enoyl-[acp] + NADH + H+ (R04724, EC 1.3.1.9). Catalysed by enoyl-[acyl-carrier protein] reductase I: fabI; enoyl-[acyl-carrier protein] reductase II: ECHHL_0859. Alternatively: Dodecanoyl-[acyl-carrier protein] + NADP+ <=> trans-Dodec-2-enoyl-[acp] + NADPH + H+ (R04725, EC 1.3.1.10). Catalysed by enoyl-[acyl-carrier protein] reductase I: fabI.
21) Dodecanoyl-[acyl-carrier protein] + Malonyl-[acyl-carrier protein] => 3-Oxotetradecanoyl-[acp]. Dodecanoyl-[acyl-carrier protein] + Malonyl-[acyl-carrier protein] <=> 3-Oxotetradecanoyl-[acp] + CO2 + Acyl-carrier protein (R04726, EC 2.3.1.179). Catalysed by 3-oxoacyl-[acyl-carrier-protein] synthase II: fabF.
22) 3-Oxotetradecanoyl-[acp] => (3R)-3-Hydroxytetradecanoyl-[acyl-carrier protein]. (3R)-3-Hydroxytetradecanoyl-[acyl-carrier protein] + NADP+ <=> 3-Oxotetradecanoyl-[acp] + NADPH + H+ (R04566, EC 1.1.1.100). Catalysed by 3-oxoacyl-[acyl-carrier protein] reductase: fabG.
23) (3R)-3-Hydroxytetradecanoyl-[acyl-carrier protein] => trans-Tetradec-2-enoyl-[acp]. (3R)-3-Hydroxytetradecanoyl-[acyl-carrier protein] <=> trans-Tetradec-2-enoyl-[acp] + H2O (R04568, EC 4.2.1.59). Catalysed by 3-hydroxyacyl-[acyl-carrier-protein] dehydratase: fabZ.
24) trans-Tetradec-2-enoyl-[acp] => Tetradecanoyl-[acp]. Tetradecanoyl-[acp] + NAD+ <=> trans-Tetradec-2-enoyl-[acp] + NADH + H+ (R04966, EC 1.3.1.9). Catalysed by enoyl-[acyl-carrier protein] reductase I: fabI; enoyl-[acyl-carrier protein] reductase II: ECHHL_0859. Alternatively: Tetradecanoyl-[acp] + NADP+ <=> trans-Tetradec-2-enoyl-[acp] + NADPH + H+ (R04967, EC 1.3.1.10). Catalysed by enoyl-[acyl-carrier protein] reductase I: fabI.
25) Tetradecanoyl-[acp] + Malonyl-[acyl-carrier protein] => 3-Oxohexadecanoyl-[acp]. Tetradecanoyl-[acp] + Malonyl-[acyl-carrier protein] <=> 3-Oxohexadecanoyl-[acp] + CO2 + Acyl-carrier protein (R04968, EC 2.3.1.179). Catalysed by 3-oxoacyl-[acyl-carrier-protein] synthase II: fabF.
26) 3-Oxohexadecanoyl-[acp] => (3R)-3-Hydroxypalmitoyl-[acyl-carrier protein]. (3R)-3-Hydroxypalmitoyl-[acyl-carrier protein] + NADP+ <=> 3-Oxohexadecanoyl-[acp] + NADPH + H+ (R04543, EC 1.1.1.100). Catalysed by 3-oxoacyl-[acyl-carrier protein] reductase: fabG.
27) (3R)-3-Hydroxypalmitoyl-[acyl-carrier protein] => trans-Hexadec-2-enoyl-[acp]. (3R)-3-Hydroxypalmitoyl-[acyl-carrier protein] <=> trans-Hexadec-2-enoyl-[acp] + H2O (R04544, EC 4.2.1.59). Catalysed by 3-hydroxyacyl-[acyl-carrier-protein] dehydratase: fabZ.
28) trans-Hexadec-2-enoyl-[acp] => Hexadecanoyl-[acp]. Hexadecanoyl-[acp] + NAD+ <=> trans-Hexadec-2-enoyl-[acp] + NADH + H+ (R04969, EC 1.3.1.9). Catalysed by enoyl-[acyl-carrier protein] reductase I: fabI; enoyl-[acyl-carrier protein] reductase II: ECHHL_0859. Alternatively: Hexadecanoyl-[acp] + NADP+ <=> trans-Hexadec-2-enoyl-[acp] + NADPH + H+ (R04970, EC 1.3.1.10). Catalysed by enoyl-[acyl-carrier protein] reductase I: fabI.

Fatty acid biosynthesis, initiation (module M00082, partly present)
1) Acetyl-CoA => Malonyl-CoA. Reaction R00742. No gene is listed for this step.
2) Malonyl-CoA => Malonyl-[acyl-carrier protein]. Malonyl-CoA + Acyl-carrier protein <=> CoA + Malonyl-[acyl-carrier protein] (R01626, EC 2.3.1.39). Catalysed by [acyl-carrier-protein] S-malonyltransferase: fabD (ECHHL_0192).
3) From the substrate of step 1: Acetyl-CoA => Acetyl-[acyl-carrier protein]. Reaction R01624. No gene is listed for this step.
4) Acetyl-[acyl-carrier protein] + Malonyl-[acyl-carrier protein] => Acetoacetyl-[acp]. Reaction R04355 (fabF), as in step 1 of module M00083.
* Alternative to steps 3-4: Acetyl-CoA + Malonyl-[acyl-carrier protein] => Acetoacetyl-[acp]. Acetyl-CoA + Malonyl-[acyl-carrier protein] <=> Acetoacetyl-[acp] + CoA + CO2 (R10707, EC 2.3.1.180). Catalysed by 3-oxoacyl-[acyl-carrier-protein] synthase III: fabH (ECHHL_0384).

Further reactions
* (S)-3-Hydroxyhexadecanoyl-CoA <=> 3-Oxopalmitoyl-CoA. (S)-3-Hydroxyhexadecanoyl-CoA + NAD+ <=> 3-Oxopalmitoyl-CoA + NADH + H+ (R04737, EC 1.1.1.35). Catalysed by 3-hydroxyacyl-CoA dehydrogenase: ECHHL_0513.
* (S)-3-Hydroxytetradecanoyl-CoA <=> 3-Oxotetradecanoyl-CoA. (S)-3-Hydroxytetradecanoyl-CoA + NAD+ <=> 3-Oxotetradecanoyl-CoA + NADH (R04739, EC 1.1.1.35). Catalysed by 3-hydroxyacyl-CoA dehydrogenase: ECHHL_0513.
* (S)-3-Hydroxydodecanoyl-CoA <=> 3-Oxododecanoyl-CoA. (S)-3-Hydroxydodecanoyl-CoA + NAD+ <=> 3-Oxododecanoyl-CoA + NADH + H+ (R04741, EC 1.1.1.35). Catalysed by 3-hydroxyacyl-CoA dehydrogenase: ECHHL_0513.
* (S)-Hydroxydecanoyl-CoA <=> 3-Oxodecanoyl-CoA. (S)-Hydroxydecanoyl-CoA + NAD+ <=> 3-Oxodecanoyl-CoA + NADH + H+ (R04743, EC 1.1.1.35). Catalysed by 3-hydroxyacyl-CoA dehydrogenase: ECHHL_0513.
* (S)-3-Hydroxyoctanoyl-CoA <=> 3-Oxooctanoyl-CoA. (S)-3-Hydroxyoctanoyl-CoA + NAD+ <=> 3-Oxooctanoyl-CoA + NADH + H+ (R04745, EC 1.1.1.35). Catalysed by 3-hydroxyacyl-CoA dehydrogenase: ECHHL_0513.
* (S)-Hydroxyhexanoyl-CoA <=> 3-Oxohexanoyl-CoA. (S)-Hydroxyhexanoyl-CoA + NAD+ <=> 3-Oxohexanoyl-CoA + NADH + H+ (R04748, EC 1.1.1.35). Catalysed by 3-hydroxyacyl-CoA dehydrogenase: ECHHL_0513.
* (S)-3-Hydroxybutanoyl-CoA <=> Acetoacetyl-CoA. (S)-3-Hydroxybutanoyl-CoA + NAD+ <=> Acetoacetyl-CoA + NADH + H+ (R01975, EC 1.1.1.35). Catalysed by 3-hydroxyacyl-CoA dehydrogenase: ECHHL_0513.
* Hexadecanoyl-[acp] => 3-Oxostearoyl-[acp]. Hexadecanoyl-[acp] + Malonyl-[acyl-carrier protein] <=> 3-Oxostearoyl-[acp] + Acyl-carrier protein + CO2 (R07762, EC 2.3.1.179). Catalysed by 3-oxoacyl-[acyl-carrier-protein] synthase II: fabF.
* 3-Oxostearoyl-[acp] => (3R)-3-Hydroxyoctadecanoyl-[acyl-carrier protein]. 3-Oxostearoyl-[acp] + NADPH + H+ <=> (3R)-3-Hydroxyoctadecanoyl-[acyl-carrier protein] + NADP+ (R07763, EC 1.1.1.100). Catalysed by 3-oxoacyl-[acyl-carrier protein] reductase: fabG.
* (3R)-3-Hydroxyoctadecanoyl-[acyl-carrier protein] => (2E)-Octadecenoyl-[acp]. (3R)-3-Hydroxyoctadecanoyl-[acyl-carrier protein] <=> (2E)-Octadecenoyl-[acp] + H2O (R07764, EC 2.3.1.-, 4.2.1.-). Catalysed by 3-hydroxyacyl-[acyl-carrier-protein] dehydratase: fabZ.
* (2E)-Octadecenoyl-[acp] => Octadecanoyl-[acyl-carrier protein]. (2E)-Octadecenoyl-[acp] + NADH + H+ <=> Octadecanoyl-[acyl-carrier protein] + NAD+ (R07765, EC 1.3.1.9). Catalysed by enoyl-[acyl-carrier protein] reductase I: fabI; enoyl-[acyl-carrier protein] reductase II: ECHHL_0859.

Modules complete in this genome
* Fatty acid biosynthesis, elongation (M00083)
